AGORA2 Salmonella enterica subsp houtenae str ATCC BAA 1581: Fatty acid synthesis
Organism: Salmonella enterica subsp houtenae str ATCC BAA 1581
131 reactions and 14 genes.

reaction | equation | compartment | EC | gene rule | PMID
3OAS2M3: 2-methylpropionyl-ACPmalonyl-[acyl-carrier-protein] C-acyltransferase (decarboxylating) | 2-methylpropionyl-ACP,isobutyryl-ACP + H+ + Malonyl-[acyl-carrier protein] => 4-methyl-3-oxo-pentanoyl-ACP + acyl carrier protein + CO2 | cytosol | 2.3.1.41 | (SEHO0A_RS11875 or SEHO0A_RS26540) and SEHO0A_RS11855 | -
3OAR4M5: 4-methyl-3-oxo-pentanoyl-ACPNADP+ oxidoreductase | 4-methyl-3-oxo-pentanoyl-ACP + H+ + NADPH <=> 4-methyl-3-hydroxy-pentanoyl-ACP + NADP+ | cytosol | 1.1.1.100 | SEHO0A_RS26555 or SEHO0A_RS10235 or SEHO0A_RS11865 | -
3OAS3M4: 3-methylbutanoyl-ACPmalonyl-[acyl-carrier-protein] C-acyltransferase (decarboxylating) | 3-methylbutanoyl-ACP,isovaleryl-ACP + H+ + Malonyl-[acyl-carrier protein] => 5-methyl-3-oxo-hexanoyl-ACP + acyl carrier protein + CO2 | cytosol | 2.3.1.41 | SEHO0A_RS11855 and (SEHO0A_RS26540 or SEHO0A_RS11875) | -
3OAR5M6: 5-methyl-3-oxo-hexanoyl-ACPNADP+ oxidoreductase | 5-methyl-3-oxo-hexanoyl-ACP + H+ + NADPH <=> 5-methyl-3-hydroxy-hexanoyl-ACP + NADP+ | cytosol | 1.1.1.100 | SEHO0A_RS26555 or SEHO0A_RS10235 or SEHO0A_RS11865 | -
3HAD5M6: 5-methyl-3-hydroxy-hexanoyl-ACP hydro-lyase | 5-methyl-3-hydroxy-hexanoyl-ACP => 5-methyl-trans-hex-2-enoyl-ACP + H2O | cytosol | 4.2.1.59 | - | -
EAR5M6x: 5-methyl-trans-hex-2-enoyl-ACPNAD+ oxidoreductase (A-specific) | 5-methyl-trans-hex-2-enoyl-ACP + H+ + NADH => 5-methyl-hexanoyl-ACP + NAD+ | cytosol | 1.3.1.9 | SEHO0A_RS14420 | -
3OAS5M6: 5-methyl-hexanoyl-ACPmalonyl-[acyl-carrier-protein] C-acyltransferase (decarboxylating) | 5-methyl-hexanoyl-ACP + H+ + Malonyl-[acyl-carrier protein] => 7-methyl-3-oxo-octanoyl-ACP + acyl carrier protein + CO2 | cytosol | 2.3.1.41 | (SEHO0A_RS26540 or SEHO0A_RS11875) and SEHO0A_RS11855 | -
3OAR7M8: 7-methyl-3-oxo-octanoyl-ACPNADP+ oxidoreductase | 7-methyl-3-oxo-octanoyl-ACP + H+ + NADPH <=> 7-methyl-3-hydroxy-octanoyl-ACP + NADP+ | cytosol | 1.1.1.100 | SEHO0A_RS26555 or SEHO0A_RS10235 or SEHO0A_RS11865 | -
3HAD7M8: 7-methyl-3-hydroxy-octanoyl-ACP hydro-lyase | 7-methyl-3-hydroxy-octanoyl-ACP => 7-methyl-trans-oct-2-enoyl-ACP + H2O | cytosol | 4.2.1.59 | - | -
EAR7M8x: 7-methyl-trans-oct-2-enoyl-ACPNAD+ oxidoreductase (A-specific) | 7-methyl-trans-oct-2-enoyl-ACP + H+ + NADH => 7-methyl-octanoyl-ACP + NAD+ | cytosol | 1.3.1.9 | SEHO0A_RS14420 | -
3OAS7M8: 7-methyl-octanoyl-ACPmalonyl-[acyl-carrier-protein] C-acyltransferase (decarboxylating) | 7-methyl-octanoyl-ACP + H+ + Malonyl-[acyl-carrier protein] => 9-methyl-3-oxo-decanoyl-ACP + acyl carrier protein + CO2 | cytosol | 2.3.1.41 | SEHO0A_RS11855 and (SEHO0A_RS11875 or SEHO0A_RS26540) | -
3OAR9M10: 9-methyl-3-oxo-decanoyl-ACPNADP+ oxidoreductase | 9-methyl-3-oxo-decanoyl-ACP + H+ + NADPH <=> 9-methyl-3-hydroxy-decanoyl-ACP + NADP+ | cytosol | 1.1.1.100 | SEHO0A_RS11865 or SEHO0A_RS10235 or SEHO0A_RS26555 | -
3HAD9M10: 9-methyl-3-hydroxy-decanoyl-ACP hydro-lyase | 9-methyl-3-hydroxy-decanoyl-ACP => 9-methyl-trans-dec-2-enoyl-ACP + H2O | cytosol | 4.2.1.59 | - | -
EAR9M10x: 9-methyl-trans-dec-2-enoyl-ACPNAD+ oxidoreductase (A-specific) | 9-methyl-trans-dec-2-enoyl-ACP + H+ + NADH => 9-methyl-decanoyl-ACP + NAD+ | cytosol | 1.3.1.9 | SEHO0A_RS14420 | -
3OAS9M10: 9-methyl-decanoyl-ACPmalonyl-[acyl-carrier-protein] C-acyltransferase (decarboxylating) | 9-methyl-decanoyl-ACP + H+ + Malonyl-[acyl-carrier protein] => 11-methyl-3-oxo-dodecanoyl-ACP + acyl carrier protein + CO2 | cytosol | 2.3.1.41 | (SEHO0A_RS11875 or SEHO0A_RS26540) and SEHO0A_RS11855 | -
3OAR11M12: 11-methyl-3-oxo-dodecanoyl-ACPNADP+ oxidoreductase | 11-methyl-3-oxo-dodecanoyl-ACP + H+ + NADPH <=> 11-methyl-3-hydroxy-dodecanoyl-ACP + NADP+ | cytosol | 1.1.1.100 | SEHO0A_RS11865 or SEHO0A_RS26555 or SEHO0A_RS10235 | -
3HAD11M12: 11-methyl-3-hydroxy-dodecanoyl-ACP hydro-lyase | 11-methyl-3-hydroxy-dodecanoyl-ACP => 11-methyl-trans-dodec-2-enoyl-ACP + H2O | cytosol | 4.2.1.59 | - | -
EAR11M12x: 11-methyl-trans-dodec-2-enoyl-ACPNAD+ oxidoreductase (A-specific) | 11-methyl-trans-dodec-2-enoyl-ACP + H+ + NADH => 11-methyl-dodecanoyl-ACP + NAD+ | cytosol | 1.3.1.9 | SEHO0A_RS14420 | -
3OAS11M12: 11-methyl-dodecanoyl-ACPmalonyl-[acyl-carrier-protein] C-acyltransferase (decarboxylating) | 11-methyl-dodecanoyl-ACP + H+ + Malonyl-[acyl-carrier protein] => 13-methyl-3-oxo-tetra-decanoyl-ACP + acyl carrier protein + CO2 | cytosol | 2.3.1.41 | SEHO0A_RS11855 and (SEHO0A_RS26540 or SEHO0A_RS11875) | -
3OAR13M14: 13-methyl-3-oxo-tetra-decanoyl-ACPNADP+ oxidoreductase | 13-methyl-3-oxo-tetra-decanoyl-ACP + H+ + NADPH <=> 13-methyl-3-hydroxy-tetra-decanoyl-ACP + NADP+ | cytosol | 1.1.1.100 | SEHO0A_RS11865 or SEHO0A_RS10235 or SEHO0A_RS26555 | -
3HAD13M14: 13-methyl-3-hydroxy-tetra-decanoyl-ACP hydro-lyase | 13-methyl-3-hydroxy-tetra-decanoyl-ACP => 13-methyl-trans-tetra-dec-2-enoyl-ACP + H2O | cytosol | 4.2.1.59 | - | -
EAR13M14x: 13-methyl-trans-tetra-dec-2-enoyl-ACPNAD+ oxidoreductase (A-specific) | 13-methyl-trans-tetra-dec-2-enoyl-ACP + H+ + NADH => 13-methyl-tetra-decanoyl-ACP + NAD+ | cytosol | 1.3.1.9 | SEHO0A_RS14420 | -
3OAS13M14: 13-methyl-tetra-decanoyl-ACPmalonyl-[acyl-carrier-protein] C-acyltransferase (decarboxylating) | 13-methyl-tetra-decanoyl-ACP + H+ + Malonyl-[acyl-carrier protein] => 15-methyl-3-oxo-hexa-decanoyl-ACP + acyl carrier protein + CO2 | cytosol | 2.3.1.41 | (SEHO0A_RS26540 or SEHO0A_RS11875) and SEHO0A_RS11855 | -
3OAR15M16: 15-methyl-3-oxo-hexa-decanoyl-ACPNADP+ oxidoreductase | 15-methyl-3-oxo-hexa-decanoyl-ACP + H+ + NADPH <=> 15-methyl-3-hydroxy-hexa-decanoyl-ACP + NADP+ | cytosol | 1.1.1.100 | SEHO0A_RS10235 or SEHO0A_RS26555 or SEHO0A_RS11865 | -
3HAD15M16: 15-methyl-3-hydroxy-hexa-decanoyl-ACP hydro-lyase | 15-methyl-3-hydroxy-hexa-decanoyl-ACP => 15-methyl-trans-hexa-dec-2-enoyl-ACP + H2O | cytosol | 4.2.1.59 | - | -
EAR15M16x: 15-methyl-trans-hexa-dec-2-enoyl-ACPNAD+ oxidoreductase (A-specific) | 15-methyl-trans-hexa-dec-2-enoyl-ACP + H+ + NADH => 15-methyl-hexa-decanoyl-ACP + NAD+ | cytosol | 1.3.1.9 | SEHO0A_RS14420 | -
3OAS4M3O6: 4-methyl-3-oxo-hexanoyl-ACPmalonyl-[acyl-carrier-protein] C-acyltransferase (decarboxylating) | 2-methylbutanoyl-ACP,2-methylbutyryl-ACP + H+ + Malonyl-[acyl-carrier protein] => 4-methyl-3-oxo-hexanoyl-ACP + acyl carrier protein + CO2 | cytosol | 2.3.1.41 | (SEHO0A_RS26540 or SEHO0A_RS11875) and SEHO0A_RS11855 | -
3OAR4M6: 4-methyl-3-oxo-hexanoyl-ACPNADP+ oxidoreductase | 4-methyl-3-oxo-hexanoyl-ACP + H+ + NADPH <=> 4-methyl-3-hydroxy-hexanoyl-ACP + NADP+ | cytosol | 1.1.1.100 | SEHO0A_RS26555 or SEHO0A_RS10235 or SEHO0A_RS11865 | -
3HAD4M6: 4-methyl-3-hydroxy-hexanoyl-ACP hydro-lyase | 4-methyl-3-hydroxy-hexanoyl-ACP => 4-methyl-trans-hex-2-enoyl-ACP + H2O | cytosol | 4.2.1.59 | - | -
EAR4M6x: 4-methyl-trans-hex-2-enoyl-ACPNAD+ oxidoreductase (A-specific) | 4-methyl-trans-hex-2-enoyl-ACP + H+ + NADH => 4-methyl-hexanoyl-ACP + NAD+ | cytosol | 1.3.1.9 | SEHO0A_RS14420 | -
3OAS4M6: 4-methyl-hexanoyl-ACPmalonyl-[acyl-carrier-protein] C-acyltransferase (decarboxylating) | 4-methyl-hexanoyl-ACP + H+ + Malonyl-[acyl-carrier protein] => 6-methyl-3-oxo-octanoyl-ACP + acyl carrier protein + CO2 | cytosol | 2.3.1.41 | (SEHO0A_RS26540 or SEHO0A_RS11875) and SEHO0A_RS11855 | -
3OAR6M8: 6-methyl-3-oxo-octanoyl-ACPNADP+ oxidoreductase | 6-methyl-3-oxo-octanoyl-ACP + H+ + NADPH <=> 6-methyl-3-hydroxy-octanoyl-ACP + NADP+ | cytosol | 1.1.1.100 | SEHO0A_RS11865 or SEHO0A_RS10235 or SEHO0A_RS26555 | -
3HAD6M8: 6-methyl-3-hydroxy-octanoyl-ACP hydro-lyase | 6-methyl-3-hydroxy-octanoyl-ACP => 6-methyl-trans-oct-2-enoyl-ACP + H2O | cytosol | 4.2.1.59 | - | -
EAR6M8x: 6-methyl-trans-oct-2-enoyl-ACPNAD+ oxidoreductase (A-specific) | 6-methyl-trans-oct-2-enoyl-ACP + H+ + NADH => 6-methyl-octanoyl-ACP + NAD+ | cytosol | 1.3.1.9 | SEHO0A_RS14420 | -
3OAS6M8: 6-methyl-octanoyl-ACPmalonyl-[acyl-carrier-protein] C-acyltransferase (decarboxylating) | 6-methyl-octanoyl-ACP + H+ + Malonyl-[acyl-carrier protein] => 8-methyl-3-oxo-decanoyl-ACP + acyl carrier protein + CO2 | cytosol | 2.3.1.41 | (SEHO0A_RS26540 or SEHO0A_RS11875) and SEHO0A_RS11855 | -
3OAR8M10: 8-methyl-3-oxo-decanoyl-ACPNADP+ oxidoreductase | 8-methyl-3-oxo-decanoyl-ACP + H+ + NADPH <=> 8-methyl-3-hydroxy-decanoyl-ACP + NADP+ | cytosol | 1.1.1.100 | SEHO0A_RS26555 or SEHO0A_RS10235 or SEHO0A_RS11865 | -
3HAD8M10: 8-methyl-3-hydroxy-decanoyl-ACP hydro-lyase | 8-methyl-3-hydroxy-decanoyl-ACP => 8-methyl-trans-dec-2-enoyl-ACP + H2O | cytosol | 4.2.1.59 | - | -
EAR8M10x: 8-methyl-trans-dec-2-enoyl-ACPNAD+ oxidoreductase (A-specific) | 8-methyl-trans-dec-2-enoyl-ACP + H+ + NADH => 8-methyl-decanoyl-ACP + NAD+ | cytosol | 1.3.1.9 | SEHO0A_RS14420 | -
3OAS8M10: 8-methyl-decanoyl-ACPmalonyl-[acyl-carrier-protein] C-acyltransferase (decarboxylating) | 8-methyl-decanoyl-ACP + H+ + Malonyl-[acyl-carrier protein] => 10-methyl-3-oxo-dodecanoyl-ACP + acyl carrier protein + CO2 | cytosol | 2.3.1.41 | (SEHO0A_RS26540 or SEHO0A_RS11875) and SEHO0A_RS11855 | -
3OAR10M12: 10-methyl-3-oxo-dodecanoyl-ACPNADP+ oxidoreductase | 10-methyl-3-oxo-dodecanoyl-ACP + H+ + NADPH <=> 10-methyl-3-hydroxy-dodecanoyl-ACP + NADP+ | cytosol | 1.1.1.100 | SEHO0A_RS11865 or SEHO0A_RS26555 or SEHO0A_RS10235 | -
3HAD10M12: 10-methyl-3-hydroxy-dodecanoyl-ACP hydro-lyase | 10-methyl-3-hydroxy-dodecanoyl-ACP => 10-methyl-trans-dodec-2-enoyl-ACP + H2O | cytosol | 4.2.1.59 | - | -
EAR10M12x: 10-methyl-trans-dodec-2-enoyl-ACPNAD+ oxidoreductase (A-specific) | 10-methyl-trans-dodec-2-enoyl-ACP + H+ + NADH => 10-methyl-dodecanoyl-ACP + NAD+ | cytosol | 1.3.1.9 | SEHO0A_RS14420 | -
3OAS10M12: 10-methyl-dodecanoyl-ACPmalonyl-[acyl-carrier-protein] C-acyltransferase (decarboxylating) | 10-methyl-dodecanoyl-ACP + H+ + Malonyl-[acyl-carrier protein] => 12-methyl-3-oxo-tetra-decanoyl-ACP + acyl carrier protein + CO2 | cytosol | 2.3.1.41 | (SEHO0A_RS11875 or SEHO0A_RS26540) and SEHO0A_RS11855 | -
3OAR12M14: 12-methyl-3-oxo-tetra-decanoyl-ACPNADP+ oxidoreductase | 12-methyl-3-oxo-tetra-decanoyl-ACP + H+ + NADPH <=> 12-methyl-3-hydroxy-tetra-decanoyl-ACP + NADP+ | cytosol | 1.1.1.100 | SEHO0A_RS10235 or SEHO0A_RS26555 or SEHO0A_RS11865 | -
3HAD12M14: 12-methyl-3-hydroxy-tetra-decanoyl-ACP hydro-lyase | 12-methyl-3-hydroxy-tetra-decanoyl-ACP => 12-methyl-trans-tetra-dec-2-enoyl-ACP + H2O | cytosol | 4.2.1.59 | - | -
EAR12M14x: 12-methyl-trans-tetra-dec-2-enoyl-ACPNAD+ oxidoreductase (A-specific) | 12-methyl-trans-tetra-dec-2-enoyl-ACP + H+ + NADH => 12-methyl-tetra-decanoyl-ACP + NAD+ | cytosol | 1.3.1.9 | SEHO0A_RS14420 | -
3OAS12M14: 12-methyl-tetra-decanoyl-ACPmalonyl-[acyl-carrier-protein] C-acyltransferase (decarboxylating) | 12-methyl-tetra-decanoyl-ACP + H+ + Malonyl-[acyl-carrier protein] => 14-methyl-3-oxo-hexa-decanoyl-ACP + acyl carrier protein + CO2 | cytosol | 2.3.1.41 | (SEHO0A_RS11875 or SEHO0A_RS26540) and SEHO0A_RS11855 | -
3OAR14M16: 14-methyl-3-oxo-hexa-decanoyl-ACPNADP+ oxidoreductase | 14-methyl-3-oxo-hexa-decanoyl-ACP + H+ + NADPH <=> 14-methyl-3-hydroxy-hexa-decanoyl-ACP + NADP+ | cytosol | 1.1.1.100 | SEHO0A_RS10235 or SEHO0A_RS26555 or SEHO0A_RS11865 | -
3HAD14M16: 14-methyl-3-hydroxy-hexa-decanoyl-ACP hydro-lyase | 14-methyl-3-hydroxy-hexa-decanoyl-ACP => 14-methyl-trans-hexa-dec-2-enoyl-ACP + H2O | cytosol | 4.2.1.59 | - | -
EAR14M16x: 14-methyl-trans-hexa-dec-2-enoyl-ACPNAD+ oxidoreductase (A-specific) | 14-methyl-trans-hexa-dec-2-enoyl-ACP + H+ + NADH => 14-methyl-hexa-decanoyl-ACP + NAD+ | cytosol | 1.3.1.9 | SEHO0A_RS14420 | -
EAR10M11x: 10-methyl-trans-undec-2-enoyl-ACPNAD+ oxidoreductase (A-specific) | 10-methyl-trans-undec-2-enoyl-ACP + H+ + NADH => 10-methyl-undecanoyl-ACP + NAD+ | cytosol | 1.3.1.9 | SEHO0A_RS14420 | -
3OAS10M11: 10-methyl-undecanoyl-ACPmalonyl-[acyl-carrier-protein] C-acyltransferase (decarboxylating) | 10-methyl-undecanoyl-ACP + H+ + Malonyl-[acyl-carrier protein] => 12-methyl-3-oxo-tridecanoyl-ACP + acyl carrier protein + CO2 | cytosol | 2.3.1.41 | SEHO0A_RS11855 and (SEHO0A_RS11875 or SEHO0A_RS26540) | -
3OAR12M13: 12-methyl-3-oxo-tridecanoyl-ACPNADP+ oxidoreductase | 12-methyl-3-oxo-tridecanoyl-ACP + H+ + NADPH <=> 12-methyl-3-hydroxy-tridecanoyl-ACP + NADP+ | cytosol | 1.1.1.100 | SEHO0A_RS10235 or SEHO0A_RS26555 or SEHO0A_RS11865 | -
EAR12M13x: 12-methyl-trans-tridec-2-enoyl-ACPNAD+ oxidoreductase (A-specific) | 12-methyl-trans-tridec-2-enoyl-ACP + H+ + NADH => 12-methyl-tridecanoyl-ACP + NAD+ | cytosol | 1.3.1.9 | SEHO0A_RS14420 | -
3OAS12M13: 12-methyl-tridecanoyl-ACPmalonyl-[acyl-carrier-protein] C-acyltransferase (decarboxylating) | 12-methyl-tridecanoyl-ACP + H+ + Malonyl-[acyl-carrier protein] => 14-methyl-3-oxo-pentadecanoyl-ACP + acyl carrier protein + CO2 | cytosol | 2.3.1.41 | (SEHO0A_RS11875 or SEHO0A_RS26540) and SEHO0A_RS11855 | -
3OAR14M15: 14-methyl-3-oxo-pentadecanoyl-ACPNADP+ oxidoreductase | 14-methyl-3-oxo-pentadecanoyl-ACP + H+ + NADPH <=> 14-methyl-3-hydroxy-pentadecanoyl-ACP + NADP+ | cytosol | 1.1.1.100 | SEHO0A_RS11865 or SEHO0A_RS26555 or SEHO0A_RS10235 | -
EAR14M15x: 14-methyl-trans-pentadec-2-enoyl-ACPNAD+ oxidoreductase (A-specific) | 14-methyl-trans-pentadec-2-enoyl-ACP + H+ + NADH => 14-methyl-pentadecanoyl-ACP + NAD+ | cytosol | 1.3.1.9 | SEHO0A_RS14420 | -
EAR4M5x: 4-methyl-trans-pent-2-enoyl-ACPNAD+ oxidoreductase (A-specific) | 4-methyl-trans-pent-2-enoyl-ACP + H+ + NADH => 4-methyl-pentanoyl-ACP + NAD+ | cytosol | 1.3.1.9 | SEHO0A_RS14420 | -
3OAS4M5: 4-methyl-pentanoyl-ACPmalonyl-[acyl-carrier-protein] C-acyltransferase (decarboxylating) | 4-methyl-pentanoyl-ACP + H+ + Malonyl-[acyl-carrier protein] => 6-methyl-3-oxo-heptanoyl-ACP + acyl carrier protein + CO2 | cytosol | 2.3.1.41 | SEHO0A_RS11855 and (SEHO0A_RS11875 or SEHO0A_RS26540) | -
3OAR6M7: 6-methyl-3-oxo-heptanoyl-ACPNADP+ oxidoreductase | 6-methyl-3-oxo-heptanoyl-ACP + H+ + NADPH <=> 6-methyl-3-hydroxy-heptanoyl-ACP + NADP+ | cytosol | 1.1.1.100 | SEHO0A_RS10235 or SEHO0A_RS26555 or SEHO0A_RS11865 | -
EAR6M7x: 6-methyl-trans-hept-2-enoyl-ACPNAD+ oxidoreductase (A-specific) | 6-methyl-trans-hept-2-enoyl-ACP + H+ + NADH => 6-methyl-heptanoyl-ACP + NAD+ | cytosol | 1.3.1.9 | SEHO0A_RS14420 | -
3OAS6M7: 6-methyl-heptanoyl-ACPmalonyl-[acyl-carrier-protein] C-acyltransferase (decarboxylating) | 6-methyl-heptanoyl-ACP + H+ + Malonyl-[acyl-carrier protein] => 8-methyl-3-oxo-nonanoyl-ACP + acyl carrier protein + CO2 | cytosol | 2.3.1.41 | (SEHO0A_RS26540 or SEHO0A_RS11875) and SEHO0A_RS11855 | -
3OAR8M9: 8-methyl-3-oxo-nonanoyl-ACPNADP+ oxidoreductase | 8-methyl-3-oxo-nonanoyl-ACP + H+ + NADPH <=> 8-methyl-3-hydroxy-nonanoyl-ACP + NADP+ | cytosol | 1.1.1.100 | SEHO0A_RS26555 or SEHO0A_RS10235 or SEHO0A_RS11865 | -
EAR8M9x: 8-methyl-trans-non-2-enoyl-ACPNAD+ oxidoreductase (A-specific) | 8-methyl-trans-non-2-enoyl-ACP + H+ + NADH => 8-methyl-nonanoyl-ACP + NAD+ | cytosol | 1.3.1.9 | SEHO0A_RS14420 | -
3OAS8M9: 8-methyl-nonanoyl-ACPmalonyl-[acyl-carrier-protein] C-acyltransferase (decarboxylating) | 8-methyl-nonanoyl-ACP + H+ + Malonyl-[acyl-carrier protein] => 10-methyl-3-oxo-undecanoyl-ACP + acyl carrier protein + CO2 | cytosol | 2.3.1.41 | (SEHO0A_RS26540 or SEHO0A_RS11875) and SEHO0A_RS11855 | -
3OAR10M11: 10-methyl-3-oxo-undecanoyl-ACPNADP+ oxidoreductase | 10-methyl-3-oxo-undecanoyl-ACP + H+ + NADPH <=> 10-methyl-3-hydroxy-undecanoyl-ACP + NADP+ | cytosol | 1.1.1.100 | SEHO0A_RS10235 or SEHO0A_RS26555 or SEHO0A_RS11865 | -
ECOAH12: 3-hydroxyacyl-CoA dehydratase (3-hydroxyisobutyryl-CoA) | 2-Methylprop-2-enoyl-CoA + H2O => (S)-3-Hydroxyisobutyryl-CoA | cytosol | 4.2.1.17 | SEHO0A_RS24765 or SEHO0A_RS18100 | -
ECOAH9: 2-Methylprop-2-enoyl-CoA (2-Methylbut-2-enoyl-CoA) | 2-methylcrotonoyl-CoA(4-) + H2O <=> (2S,3S)-3-hydroxy-2-methylbutanoyl-CoA(4-) | cytosol | 4.2.1.17 | SEHO0A_RS24765 or SEHO0A_RS18100 | -
HACD9: 3-hydroxyacyl-CoA dehydrogenase (2-Methylacetoacetyl-CoA) | (2S,3S)-3-hydroxy-2-methylbutanoyl-CoA(4-) + NAD+ <=> 2-methylacetoacetyl-CoA(4-) + H+ + NADH | cytosol | 1.1.1.35 | (unknown gene and (SEHO0A_RS24765 or SEHO0A_RS18100)) or (SEHO0A_RS18100 or SEHO0A_RS24765) | -
FACOAL140i: Fatty-Acid- Coenzyme A Ligase (Tetradecanoate) | ATP + CoA + tetradecanoate (n-C14:0) => AMP + Diphosphate + Tetradecanoyl-CoA (n-C14:0CoA) | cytosol | 6.2.1.3 | SEHO0A_RS05550 or WP_000758418.1 | -
FACOAL160i: C160 Fatty Acid Activation | ATP + CoA + Hexadecanoate (n-C16:0) => AMP + Palmitoyl-CoA (n-C16:0CoA) + Diphosphate | cytosol | 6.2.1.3 | SEHO0A_RS05550 or WP_000758418.1 | -
FACOAL161: Fatty-Acid- Coenzyme A Ligase (Hexadecenoate) | ATP + CoA + Hexadecenoate (n-C16:1) <=> AMP + Hexadecenoyl-CoA (n-C16:1CoA) + Diphosphate | cytosol | - | WP_000758418.1 or SEHO0A_RS05550 | -
FACOAL180i: C180 Fatty Acid Activation | ATP + CoA + octadecanoate (n-C18:0) => AMP + Diphosphate + Stearoyl-CoA (n-C18:0CoA) | cytosol | 6.2.1.3 | SEHO0A_RS05550 or WP_000758418.1 | -
FACOAL181i: C181 Fatty Acid Activation | ATP + CoA + octadecenoate (n-C18:1) => AMP + Octadecenoyl-CoA (n-C18:1CoA) + Diphosphate | cytosol | 6.2.1.3 | WP_000758418.1 or SEHO0A_RS05550 | -
FACOALAI15: fatty-acid--CoA ligase (ANTEISO15) | ATP + CoA + Fatty acid (Anteiso-C15:0) <=> fa4coa,Anteiso-C15:0 CoA Anteisopentadecanoyl-CoA + AMP + Diphosphate | cytosol | 6.2.1.3 | WP_000758418.1 or SEHO0A_RS05550 | -
FACOALAI17: fatty-acid--CoA ligase (ANTEISO17) | ATP + CoA + Fatty acid (Anteiso-C17:0) <=> fa12coa,Anteiso-C17:0 CoA Anteisoheptadecanoyl-CoA + AMP + Diphosphate | cytosol | 6.2.1.3 | SEHO0A_RS05550 or WP_000758418.1 | -
FACOALI14: fatty-acid--CoA ligase (ISO14) | ATP + CoA + Fatty acid (Iso-C14:0) <=> AMP + fa1coa,Iso-C14:0 CoA Isotetradecanoyl-CoA + Diphosphate | cytosol | 6.2.1.3 | SEHO0A_RS05550 or WP_000758418.1 | -
FACOALI15: fatty-acid--CoA ligase (ISO15) | ATP + CoA + Fatty acid (Iso-C15:0) <=> AMP + fa3coa,Iso-C15:0 CoA Isopentadecanoyl-CoA + Diphosphate | cytosol | 6.2.1.3 | SEHO0A_RS05550 or WP_000758418.1 | -
FACOALI16: fatty-acid--CoA ligase (ISO16) | ATP + CoA + Fatty acid (iso-C16:0) <=> AMP + fa6coa,Iso-C16:0 CoA Isohexadecanoyl-CoA + Diphosphate | cytosol | 6.2.1.3 | WP_000758418.1 or SEHO0A_RS05550 | -
FACOALI17: fatty-acid--CoA ligase (ISO17) | ATP + CoA + Fatty acid (Iso-C17:0) <=> AMP + fa11coa, Iso-C17:0 CoA Isoheptadecanoyl-CoA + Diphosphate | cytosol | 6.2.1.3 | SEHO0A_RS05550 or WP_000758418.1 | -
HACD1: 3-hydroxyacyl-CoA dehydrogenase (acetoacetyl-CoA) | Acetoacetyl-CoA + H+ + NADH <=> (S)-3-hydroxybutanoyl-CoA(4-) + NAD+ | cytosol | 1.1.1.35 | (unknown gene and (SEHO0A_RS18100 or SEHO0A_RS24765)) or (SEHO0A_RS18100 or SEHO0A_RS24765) | -
ECOAH1: 3-hydroxyacyl-CoA dehydratase (3-hydroxybutanoyl-CoA) | (S)-3-hydroxybutanoyl-CoA(4-) <=> crotonoyl-CoA(4-) + H2O | cytosol | 4.2.1.17 | SEHO0A_RS18100 or SEHO0A_RS24765 | -
HACD2: 3-hydroxyacyl-CoA dehydrogenase (3-oxohexanoyl-CoA) | 3-Oxohexanoyl-CoA + H+ + NADH <=> (S)-3-Hydroxyhexanoyl-CoA + NAD+ | cytosol | 1.1.1.35 | (unknown gene and (SEHO0A_RS18100 or SEHO0A_RS24765)) or (SEHO0A_RS18100 or SEHO0A_RS24765) | -
HACD3: 3-hydroxyacyl-CoA dehydrogenase (3-oxooctanoyl-CoA) | 3-Oxooctanoyl-CoA + H+ + NADH <=> (S)-3-Hydroxyoctanoyl-CoA + NAD+ | cytosol | 1.1.1.35 | (unknown gene and (SEHO0A_RS18100 or SEHO0A_RS24765)) or (SEHO0A_RS24765 or SEHO0A_RS18100) | -
ECOAH3: 3-hydroxyacyl-CoA dehydratase (3-hydroxyoctanoyl-CoA) | (S)-3-Hydroxyoctanoyl-CoA <=> H2O + trans-Oct-2-enoyl-CoA | cytosol | 4.2.1.17 | SEHO0A_RS24765 or SEHO0A_RS18100 | -
HACD4: 3-hydroxyacyl-CoA dehydrogenase (3-oxodecanoyl-CoA) | 3-Oxodecanoyl-CoA + H+ + NADH <=> (S)-3-Hydroxydecanoyl-CoA + NAD+ | cytosol | 1.1.1.35 | (unknown gene and (SEHO0A_RS18100 or SEHO0A_RS24765)) or (SEHO0A_RS18100 or SEHO0A_RS24765) | -
ECOAH4: 3-hydroxyacyl-CoA dehydratase (3-hydroxydecanoyl-CoA) | (S)-3-Hydroxydecanoyl-CoA <=> trans-Dec-2-enoyl-CoA + H2O | cytosol | 4.2.1.17 | SEHO0A_RS24765 or SEHO0A_RS18100 | -
HACD5: 3-hydroxyacyl-CoA dehydrogenase (3-oxododecanoyl-CoA) | 3-Oxododecanoyl-CoA + H+ + NADH <=> (S)-3-Hydroxydodecanoyl-CoA + NAD+ | cytosol | 1.1.1.35 | ((SEHO0A_RS18100 or SEHO0A_RS24765) and unknown gene) or (SEHO0A_RS24765 or SEHO0A_RS18100) | -
ECOAH5: 3-hydroxyacyl-CoA dehydratase (3-hydroxydodecanoyl-CoA) | (S)-3-Hydroxydodecanoyl-CoA <=> trans-Dodec-2-enoyl-CoA + H2O | cytosol | 4.2.1.17 | SEHO0A_RS24765 or SEHO0A_RS18100 | -
HACD6: 3-hydroxyacyl-CoA dehydrogenase (3-oxotetradecanoyl-CoA) | 3-Oxotetradecanoyl-CoA + H+ + NADH <=> (S)-3-Hydroxytetradecanoyl-CoA + NAD+ | cytosol | 1.1.1.35 | ((SEHO0A_RS24765 or SEHO0A_RS18100) and unknown gene) or (SEHO0A_RS24765 or SEHO0A_RS18100) | -
ECOAH6: 3-hydroxyacyl-CoA dehydratase (3-hydroxytetradecanoyl-CoA) | (S)-3-Hydroxytetradecanoyl-CoA <=> H2O + trans-Tetradec-2-enoyl-CoA | cytosol | 4.2.1.17 | SEHO0A_RS18100 or SEHO0A_RS24765 | -
HACD7: 3-hydroxyacyl-CoA dehydrogenase (3-oxohexadecanoyl-CoA) | 3-oxopalmitoyl-CoA(4-) + H+ + NADH <=> (S)-3-Hydroxyhexadecanoyl-CoA + NAD+ | cytosol | 1.1.1.35 | (unknown gene and (SEHO0A_RS18100 or SEHO0A_RS24765)) or (SEHO0A_RS24765 or SEHO0A_RS18100) | -
ECOAH7: 3-hydroxyacyl-CoA dehydratase (3-hydroxyhexadecanoyl-CoA) | (S)-3-Hydroxyhexadecanoyl-CoA <=> H2O + trans-Hexadec-2-enoyl-CoA | cytosol | 4.2.1.17 | SEHO0A_RS18100 or SEHO0A_RS24765 | -
HADPCOADH3: 3-hydroxyadipyl-CoA dehydrogenase (NADH) | (3S)-3-Hydroxyadipyl-CoA + NAD+ => H+ + NADH + 3-Oxoadipyl-CoA | cytosol | 1.1.1.35 | ((SEHO0A_RS24765 or SEHO0A_RS18100) and unknown gene) or (SEHO0A_RS18100 or SEHO0A_RS24765) | -
KAS14: beta-ketoacyl-ACP synthase | Acetyl-ACP + H+ + Malonyl-[acyl-carrier protein] => acyl carrier protein + Acetoacetyl-ACP + CO2 | cytosol | 2.3.1.41 | (SEHO0A_RS11855 and (SEHO0A_RS11875 or SEHO0A_RS26540)) or SEHO0A_RS18055 | -
3OAR40: 3-oxoacyl-[acyl-carrier-protein] reductase (n-C4:0) | Acetoacetyl-ACP + H+ + NADPH <=> (3R)-3-Hydroxyacyl-[acyl-carrier protein] + NADP+ | cytosol | 1.1.1.100 | SEHO0A_RS26555 or SEHO0A_RS10235 or SEHO0A_RS11865 | -
3HAD40: 3-hydroxyacyl-[acyl-carrier-protein] dehydratase (n-C4:0) | (3R)-3-Hydroxyacyl-[acyl-carrier protein] => But-2-enoyl-[acyl-carrier protein] + H2O | cytosol | 4.2.1.59 | - | -
EAR40x: enoyl-[acyl-carrier-protein] reductase (NADH) (n-C4:0) | But-2-enoyl-[acyl-carrier protein] + H+ + NADH => Butyryl-ACP (n-C4:0ACP) + NAD+ | cytosol | 1.3.1.9 | SEHO0A_RS14420 | -
3OAS60: 3-oxoacyl-[acyl-carrier-protein] synthase (n-C6:0) | Butyryl-ACP (n-C4:0ACP) + H+ + Malonyl-[acyl-carrier protein] => 3-Oxohexanoyl-[acyl-carrier protein] + acyl carrier protein + CO2 | cytosol | 2.3.1.41 | (SEHO0A_RS11855 and (SEHO0A_RS26540 or SEHO0A_RS11875)) or SEHO0A_RS18055 | -
3OAR60: 3-oxoacyl-[acyl-carrier-protein] reductase (n-C6:0) | 3-Oxohexanoyl-[acyl-carrier protein] + H+ + NADPH <=> (R)-3-Hydroxyhexanoyl-[acyl-carrier protein] + NADP+ | cytosol | 1.1.1.100 | SEHO0A_RS10235 or SEHO0A_RS26555 or SEHO0A_RS11865 | -
3HAD60: 3-hydroxyacyl-[acyl-carrier-protein] dehydratase (n-C6:0) | (R)-3-Hydroxyhexanoyl-[acyl-carrier protein] => H2O + trans-Hex-2-enoyl-[acyl-carrier protein] | cytosol | 4.2.1.59 | - | -
EAR60x: enoyl-[acyl-carrier-protein] reductase (NADH) (n-C6:0) | H+ + NADH + trans-Hex-2-enoyl-[acyl-carrier protein] => Hexanoyl-ACP (n-C6:0ACP) + NAD+ | cytosol | 1.3.1.9 | SEHO0A_RS14420 | -
3OAS80: 3-oxoacyl-[acyl-carrier-protein] synthase (n-C8:0) | H+ + Hexanoyl-ACP (n-C6:0ACP) + Malonyl-[acyl-carrier protein] => 3-Oxooctanoyl-[acyl-carrier protein] + acyl carrier protein + CO2 | cytosol | 2.3.1.41 | (SEHO0A_RS11855 and (SEHO0A_RS11875 or SEHO0A_RS26540)) or SEHO0A_RS18055 | -
3OAR80: 3-oxoacyl-[acyl-carrier-protein] reductase (n-C8:0) | 3-Oxooctanoyl-[acyl-carrier protein] + H+ + NADPH <=> (R)-3-Hydroxyoctanoyl-[acyl-carrier protein] + NADP+ | cytosol | 1.1.1.100 | SEHO0A_RS11865 or SEHO0A_RS26555 or SEHO0A_RS10235 | -
3HAD80: 3-hydroxyacyl-[acyl-carrier-protein] dehydratase (n-C8:0) | (R)-3-Hydroxyoctanoyl-[acyl-carrier protein] => H2O + trans-Oct-2-enoyl-[acyl-carrier protein] | cytosol | 4.2.1.59 | - | -
EAR80x: enoyl-[acyl-carrier-protein] reductase (NADH) (n-C8:0) | H+ + NADH + trans-Oct-2-enoyl-[acyl-carrier protein] => NAD+ + Octanoyl-ACP (n-C8:0ACP) | cytosol | 1.3.1.9 | SEHO0A_RS14420 | -
3OAS100: 3-oxoacyl-[acyl-carrier-protein] synthase (n-C10:0) | H+ + Malonyl-[acyl-carrier protein] + Octanoyl-ACP (n-C8:0ACP) => 3-Oxodecanoyl-[acyl-carrier protein] + acyl carrier protein + CO2 | cytosol | 2.3.1.41 | ((SEHO0A_RS26540 or SEHO0A_RS11875) and SEHO0A_RS11855) or SEHO0A_RS18055 | -
3OAR100: 3-oxoacyl-[acyl-carrier-protein] reductase (n-C10:0) | 3-Oxodecanoyl-[acyl-carrier protein] + H+ + NADPH <=> (R)-3-Hydroxydecanoyl-[acyl-carrier protein] + NADP+ | cytosol | 1.1.1.100 | SEHO0A_RS10235 or SEHO0A_RS26555 or SEHO0A_RS11865 | -
3HAD100: 3-hydroxyacyl-[acyl-carrier-protein] dehydratase (n-C10:0) | (R)-3-Hydroxydecanoyl-[acyl-carrier protein] => H2O + trans-Dec-2-enoyl-[acyl-carrier protein] | cytosol | 4.2.1.59 | - | -
EAR100x: enoyl-[acyl-carrier-protein] reductase (NADH) (n-C10:0) | H+ + NADH + trans-Dec-2-enoyl-[acyl-carrier protein] => Decanoyl-ACP (n-C10:0ACP) + NAD+ | cytosol | 1.3.1.9 | SEHO0A_RS14420 | -
3OAS120: 3-oxoacyl-[acyl-carrier-protein] synthase (n-C12:0) | Decanoyl-ACP (n-C10:0ACP) + H+ + Malonyl-[acyl-carrier protein] => 3-Oxododecanoyl-[acyl-carrier protein] + acyl carrier protein + CO2 | cytosol | 2.3.1.41 | (SEHO0A_RS11855 and (SEHO0A_RS26540 or SEHO0A_RS11875)) or SEHO0A_RS18055 | -
3OAR120: 3-oxoacyl-[acyl-carrier-protein] reductase (n-C12:0) | 3-Oxododecanoyl-[acyl-carrier protein] + H+ + NADPH <=> (R)-3-Hydroxydodecanoyl-[acyl-carrier protein] + NADP+ | cytosol | 1.1.1.100 | SEHO0A_RS11865 or SEHO0A_RS26555 or SEHO0A_RS10235 | -
3HAD120: 3-hydroxyacyl-[acyl-carrier-protein] dehydratase (n-C12:0) | (R)-3-Hydroxydodecanoyl-[acyl-carrier protein] => H2O + trans-Dodec-2-enoyl-[acyl-carrier protein] | cytosol | 4.2.1.59 | - | -
EAR120x: enoyl-[acyl-carrier-protein] reductase (NADH) (n-C12:0) | H+ + NADH + trans-Dodec-2-enoyl-[acyl-carrier protein] => Dodecanoyl-ACP (n-C12:0ACP) + NAD+ | cytosol | 1.3.1.9 | SEHO0A_RS14420 | -
3OAS140: 3-oxoacyl-[acyl-carrier-protein] synthase (n-C14:0) | Dodecanoyl-ACP (n-C12:0ACP) + H+ + Malonyl-[acyl-carrier protein] => 3-Oxotetradecanoyl-[acyl-carrier protein] + acyl carrier protein + CO2 | cytosol | 2.3.1.41 | ((SEHO0A_RS26540 or SEHO0A_RS11875) and SEHO0A_RS11855) or SEHO0A_RS18055 | -
3OAR140: 3-oxoacyl-[acyl-carrier-protein] reductase (n-C14:0) | 3-Oxotetradecanoyl-[acyl-carrier protein] + H+ + NADPH <=> (R)-3-Hydroxytetradecanoyl-[acyl-carrier protein] + NADP+ | cytosol | 1.1.1.100 | SEHO0A_RS11865 or SEHO0A_RS10235 or SEHO0A_RS26555 | -
3HAD140: 3-hydroxyacyl-[acyl-carrier-protein] dehydratase (n-C14:0) | (R)-3-Hydroxytetradecanoyl-[acyl-carrier protein] => H2O + trans-Tetradec-2-enoyl-[acyl-carrier protein] | cytosol | 4.2.1.59 | - | -
EAR140x: enoyl-[acyl-carrier-protein] reductase (NADH) (n-C14:0) | H+ + NADH + trans-Tetradec-2-enoyl-[acyl-carrier protein] => Myristoyl-ACP (n-C14:0ACP) + NAD+ | cytosol | 1.3.1.9 | SEHO0A_RS14420 | -
3OAS160: 3-oxoacyl-[acyl-carrier-protein] synthase (n-C16:0) | H+ + Malonyl-[acyl-carrier protein] + Myristoyl-ACP (n-C14:0ACP) => 3-Oxohexadecanoyl-[acyl-carrier protein] + acyl carrier protein + CO2 | cytosol | 2.3.1.41 | (SEHO0A_RS11855 and (SEHO0A_RS26540 or SEHO0A_RS11875)) or SEHO0A_RS18055 | -
3OAR160: 3-oxoacyl-[acyl-carrier-protein] reductase (n-C16:0) | 3-Oxohexadecanoyl-[acyl-carrier protein] + H+ + NADPH <=> R-3-hydroxypalmitoyl-[acyl-carrier protein] + NADP+ | cytosol | 1.1.1.100 | SEHO0A_RS11865 or SEHO0A_RS26555 or SEHO0A_RS10235 | -
3HAD160: 3-hydroxyacyl-[acyl-carrier-protein] dehydratase (n-C16:0) | R-3-hydroxypalmitoyl-[acyl-carrier protein] => H2O + trans-Hexadec-2-enoyl-[acyl-carrier protein] | cytosol | 4.2.1.59 | - | -
EAR160x: enoyl-[acyl-carrier-protein] reductase (NADH) (n-C16:0) | H+ + NADH + trans-Hexadec-2-enoyl-[acyl-carrier protein] => NAD+ + Palmitoyl-ACP (n-C16:0ACP) | cytosol | 1.3.1.9 | SEHO0A_RS14420 | -
3OAS180: 3-oxoacyl-[acyl-carrier-protein] synthase (n-C18:0) | H+ + Malonyl-[acyl-carrier protein] + Palmitoyl-ACP (n-C16:0ACP) => 3-Oxooctadecanoyl-[acyl-carrier protein] + acyl carrier protein + CO2 | cytosol | 2.3.1.41 | (SEHO0A_RS26540 or SEHO0A_RS11875) and SEHO0A_RS11855 | -
3OAR180: 3-oxoacyl-[acyl-carrier-protein] reductase (n-C18:0) | 3-Oxooctadecanoyl-[acyl-carrier protein] + H+ + NADPH <=> (R)-3-Hydroxyoctadecanoyl-[acyl-carrier protein] + NADP+ | cytosol | 1.1.1.100 | SEHO0A_RS11865 or SEHO0A_RS10235 or SEHO0A_RS26555 | -
3HAD180: 3-hydroxyacyl-[acyl-carrier-protein] dehydratase (n-C18:0) | (R)-3-Hydroxyoctadecanoyl-[acyl-carrier protein] => H2O + trans-octadec-2-enoyl-[acyl-carrier protein] | cytosol | 4.2.1.59 | - | -
EAR180x: enoyl-[acyl-carrier-protein] reductase (NADH) (n-C18:0) | H+ + NADH + trans-octadec-2-enoyl-[acyl-carrier protein] => NAD+ + Octadecanoyl-ACP (n-C18:0ACP) | cytosol | 1.3.1.9 | SEHO0A_RS14420 | -
RE0578C: Palmitoyl Coenzyme A Hydrolase | docosanoylcoa + H2O <=> CoA + Behenic acid + H+ | cytosol | - | SEHO0A_RS17015 or WP_000425499.1 | -
RE0579C: Palmitoyl Coenzyme A Hydrolase | H2O + tetracosanoyl-CoA (n-C24:0CoA) <=> CoA + H+ + lignocerate | cytosol | 3.1.2.2 | SEHO0A_RS17015 or WP_000425499.1 | -
RE3237C: RE3237 | H2O + nervonyl coenzyme A <=> CoA + H+ + nervonate | cytosol | - | WP_000425499.1 or SEHO0A_RS17015 | -
RE3238C: RE3238 | 11-cis-eicosenoyl-CoA + H2O <=> Eicosenoic acid + CoA + H+ | cytosol | - | WP_000425499.1 or SEHO0A_RS17015 | -
RE3239C: RE3239 | cis-13-docosenoyl-CoA + H2O <=> CoA + docosenoic acid (C22:1) + H+ | cytosol | - | WP_000425499.1 or SEHO0A_RS17015 | -